Xylene degradation in Desulfotomaculum reducens (strain MI-1)
Subsystem of Path2Models BMID000000140929, a genome-scale metabolic model of Desulfotomaculum reducens (strain MI-1). It holds 3 reactions and 6 genes.
The model assigns no subsystems; reactions are grouped by the KEGG pathway of their KEGG reaction, so a group may be only a fragment of its pathway. Arrows are two-way because the pipeline did not curate directions.

1. acetaldehyde:NAD+ oxidoreductase (CoA-acetylating), EC 1.2.1.10
   H(+) + NADH(2-) + acetyl-CoA(4-) <-> CoA + acetaldehyde + NAD(+)  (intracellular)
   Genes: Dred_1305 or Dred_1495 or Dred_3266 or MetaCyc_GHP6_1358_MONOMER or MetaCyc_GHP6_3355_MONOMER or MetaCyc_GHP6_3369_MONOMER

2. R05297, EC 4.2.1.132, 4.2.1.80
   2-Hydroxy-cis-hex-2,4-dienoate + H2O <-> 4-hydroxy-2-oxohexanoate  (intracellular)

3. R05298, EC 4.1.3.-, 4.1.3.39
   pyruvate + propanal <-> 4-hydroxy-2-oxohexanoate  (intracellular)